Path2Models BMID000000141966: Nitrotoluene degradation
Organism: Methanotorris igneus (strain DSM 5666 / JCM 11834 / Kol 5)
1 reaction and 7 genes.
The model assigns no subsystems; reactions are grouped by the KEGG pathway of their KEGG reaction, so a group may be only a fragment of its pathway. Arrows are two-way because the pipeline did not curate directions.

reaction | equation | compartment | EC | gene rule | PMID
MNXR17778_i: R08034 | 2,4-Diamino-6-nitrotoluene <=> 2,4-Diamino-6-hydroxylaminotoluene | intracellular | 1.12.7.2, 1.12.99.6, 1.2.7.1, 1.2.7.4, 1.2.99.2, 2.1.1.245 | METIG_RS06810 or porD or porA or porB or cooS or METIG_RS01410 or cooS or METIG_RS06830 | -

Genes: METIG_RS06810, porD, porA, porB, cooS, METIG_RS01410, METIG_RS06830